A KEGG organism pathway
Organism: Massilia sp. WG5 (Prokaryotes > Bacteria > Betaproteobacteria > Massilia)
Genes are placed on KEGG's reference pathway by orthology. The organism may not use every step.

Reaction sequence 1 (genes listed for only part of it)
Step 1: Sulfate => Adenylyl sulfate. ATP + Sulfate <=> Diphosphate + Adenylyl sulfate (R00529, EC 2.7.7.4). Catalysed by sulfate adenylyltransferase subunit 1: AM586_09025; sulfate adenylyltransferase subunit 2: AM586_09030.
Step 2: Adenylyl sulfate => 3'-Phosphoadenylyl sulfate. Reaction R00509. No gene is listed for this step.
Step 3: 3'-Phosphoadenylyl sulfate => Sulfite. Thioredoxin + 3'-Phosphoadenylyl sulfate <=> Thioredoxin disulfide + Sulfite + Adenosine 3',5'-bisphosphate (R02021, EC 1.8.4.8). Catalysed by phosphoadenosine phosphosulfate reductase: AM586_09035.
Step 4: Sulfite => Hydrogen sulfide. Hydrogen sulfide + 3 NADP+ + 3 H2O <=> Sulfite + 3 NADPH + 3 H+ (R00858, EC 1.8.1.2). Catalysed by sulfite reductase (NADPH) flavoprotein alpha-component: AM586_20650; sulfite reductase (NADPH) hemoprotein beta-component: AM586_09045.

Further reactions
Hydrogen sulfide => L-Cysteine. O-Acetyl-L-serine + Hydrogen sulfide <=> L-Cysteine + Acetate (R00897, EC 2.5.1.47). Catalysed by cysteine synthase: AM586_25215.

Name of this pathway: Sulfur cycle - Massilia sp. WG5
KEGG pathway masw01320
Class: Pathway map

Modules complete in this genome
Cysteine biosynthesis, serine => cysteine (M00021)
